Nitrogen metabolism in an organism or community that the file does not name
Subsystem of SRR9206179.asm1 (Gibbons-Lab/2021_microbiome_course_data), a genome-scale metabolic model of an organism or community that the file does not name. It holds 14 reactions and 11 genes.
The model file names no subsystems; reactions are grouped by the subsystem or pathway that their identifiers have in BiGG, VMH, KEGG or MetaCyc, so a group may be only a fragment of its pathway.

1. Agmatine deaminase, EC 3.5.3.12
   Agmatine + H2O => N-Carbamoylputrescine + Ammonium  (cytosol)
   Genes: k141_20_141

2. N-carbamoylputrescine amidohydrolase
   N-Carbamoylputrescine + 2 H2O + H+ => Bicarbonate + Ammonium + Putrescine  (cytosol)
   Genes: k141_20_142

3. Allantoinase, EC 3.5.2.5
   Allantoin + H2O => Allantoate + H+  (cytosol)
   Genes: k141_86_27

4. Glycine cleavage system, cytosol, EC 1.4.4.2, 1.8.1.4, 2.1.2.10
   CO2 + 5,10-Methylenetetrahydrofolate + Nicotinamide adenine dinucleotide - reduced + Ammonium => Glycine + Nicotinamide adenine dinucleotide + 5,6,7,8-Tetrahydrofolate  (cytosol)
   Genes: k141_116_6

5. NADH:flavorubredoxin oxidoreductase, EC 1.7.1.14
   H+ + Nicotinamide adenine dinucleotide - reduced + 2 Nitric oxide => H2O + Nitrous oxide + Nicotinamide adenine dinucleotide  (cytosol)
   Genes: k141_113_12 or (k141_107_31 and k141_113_12)

6. Nitrous oxide reductase (nadh), EC 1.7.99.6
   H+ + Nitrous oxide + Nicotinamide adenine dinucleotide - reduced => H2O + Nitrogen + Nicotinamide adenine dinucleotide  (cytosol)
   Genes: k141_61_120

7. Nitrite Reductase (NADPH), EC 1.7.1.4
   5 H+ + 3 Nicotinamide adenine dinucleotide phosphate - reduced + Nitrite => 2 H2O + 3 Nicotinamide adenine dinucleotide phosphate + Ammonium  (cytosol)
   Genes: k141_83_7

8. Nitrite Reductase (Ubiquinole-8, periplasm)
   2 H+ [periplasm] + Nitrite [periplasm] + 3 Ubiquinol-8 [cytosol] => 2 H2O [periplasm] + Ammonium [periplasm] + 3 Ubiquinone-8 [cytosol]
   Genes: k141_21_62

9. Nitrite Reductase (Menaquinole-8, periplasm)
   2 H+ [periplasm] + 3 Menaquinol 8 [cytosol] + Nitrite [periplasm] => 2 H2O [periplasm] + 3 Menaquinone 8 [cytosol] + Ammonium [periplasm]
   Genes: k141_21_62

10. Nitrite reductase (NADH)
   4 H+ + 3 Nicotinamide adenine dinucleotide - reduced + Nitrite => H2O + 3 Nicotinamide adenine dinucleotide + Ammonium hydroxide  (cytosol)
   Genes: k141_83_7

11. Nitrite reductase (NADPH), EC 1.7.1.4
   4 H+ + 3 Nicotinamide adenine dinucleotide phosphate - reduced + Nitrite => H2O + 3 Nicotinamide adenine dinucleotide phosphate + Ammonium hydroxide  (cytosol)
   Genes: k141_83_7

12. Ureidoglycolate hydrolase, EC 3.5.1.116, 3.5.3.19
   H2O + 2 H+ + (-)-Ureidoglycolate => CO2 + Glyoxylate + 2 Ammonium  (cytosol)

13. Glutamate dehydrogenase (NAD), EC 1.4.1.2, 1.4.1.3, 1.4.1.4
   L-Glutamate + H2O + Nicotinamide adenine dinucleotide <=> 2-Oxoglutarate + 2 H+ + Nicotinamide adenine dinucleotide - reduced + Ammonia  (cytosol)
   Genes: k141_108_10

14. L-glutamate ferredoxin oxidoreductase, EC 1.4.7.1
   2-Oxoglutarate + 2 Reduced ferredoxin + L-Glutamine + 2 H+ => 2 Oxidized ferredoxin + 2 L-Glutamate  (cytosol)
   Genes: k141_54_18